Enterobacter aerogenes (ChildrenGutMicrobialGEMs): genome-scale metabolic model of Klebsiella aerogenes

The model has 1547 reactions, 1289 metabolites and 0 genes. Metabolites by compartment: cyrosol 1131, extracellular 158.

Subsystems (reactions, genes):
- Reactions with no subsystem: 639, 0
- Exchange and demand reactions: 165, 0
- Purine metabolism: 67, 0
- Pyrimidine metabolism: 63, 0
- Arginine and proline metabolism: 32, 0
- Fatty acid biosynthesis: 31, 0
- Glycine, serine and threonine metabolism: 26, 0
- Porphyrin and chlorophyll metabolism: 25, 0
- Cysteine and methionine metabolism: 23, 0
- Glycolysis / Gluconeogenesis: 22, 0
- Phenylalanine, tyrosine and tryptophan biosynthesis: 20, 0
- Alanine, aspartate and glutamate metabolism: 18, 0
- Lipopolysaccharide biosynthesis: 18, 0
- Fatty acid elongation: 18, 0
- Pentose and glucuronate interconversions: 16, 0
- Pentose phosphate pathway: 16, 0
- Amino sugar and nucleotide sugar metabolism: 15, 0
- Folate biosynthesis: 15, 0
- Histidine metabolism: 15, 0
- Ubiquinone and other terpenoid-quinone biosynthesis: 15, 0
- Nicotinate and nicotinamide metabolism: 15, 0
- Pyruvate metabolism: 15, 0
- Terpenoid backbone biosynthesis: 13, 0
- Vitamin B6 metabolism: 12, 0
- Galactose metabolism: 12, 0
- Pantothenate and CoA biosynthesis: 12, 0
- Glyoxylate and dicarboxylate metabolism: 12, 0
- Citrate cycle (TCA cycle): 11, 0
- Valine, leucine and isoleucine biosynthesis: 10, 0
- Benzoate degradation: 9, 0
- Starch and sucrose metabolism: 9, 0
- Riboflavin metabolism: 9, 0
- Tyrosine metabolism: 9, 0
- Propanoate metabolism: 8, 0
- Lysine biosynthesis: 8, 0
- Glutathione metabolism: 8, 0
- Thiamine metabolism: 7, 0
- Valine, leucine and isoleucine degradation: 7, 0
- One carbon pool by folate: 7, 0
- Streptomycin biosynthesis: 6, 0
- Phenylalanine metabolism: 6, 0
- Fructose and mannose metabolism: 6, 0
- Peptidoglycan biosynthesis: 6, 0
- Ascorbate and aldarate metabolism: 6, 0
- Glycerolipid metabolism: 5, 0
- Glycerophospholipid metabolism: 5, 0
- Inositol phosphate metabolism: 5, 0
- Fatty acid degradation: 4, 0
- Taurine and hypotaurine metabolism: 3, 0
- Lysine degradation: 3, 0
- Sulfur metabolism: 3, 0
- Naphthalene degradation: 3, 0
- D-Glutamine and D-glutamate metabolism: 3, 0
- Methane metabolism: 3, 0
- beta-Alanine metabolism: 3, 0
- Biotin metabolism: 3, 0
- Synthesis and degradation of ketone bodies: 2, 0
- Biosynthesis of siderophore group nonribosomal peptides: 2, 0
- Butanoate metabolism: 2, 0
- Phosphonate and phosphinate metabolism: 2, 0
- Carbon fixation in photosynthetic organisms: 2, 0
- Lipoic acid metabolism: 1, 0
- Polycyclic aromatic hydrocarbon degradation: 1, 0
- Aminobenzoate degradation: 1, 0
- Selenocompound metabolism: 1, 0
- Dioxin degradation: 1, 0
- Carbon metabolism: 1, 0
- Butirosin and neomycin biosynthesis: 1, 0
- Cyanoamino acid metabolism: 1, 0
- Carbon fixation pathways in prokaryotes: 1, 0
- D-Alanine metabolism: 1, 0
- Nitrogen metabolism: 1, 0
- Tropane, piperidine and pyridine alkaloid biosynthesis: 1, 0

Biomass reaction GramNegativeBiomass auto biomass: 0.200831 L-Aspartate + 0.211073 L-Threonine + 0.50987 Glycine + 40.1102 ATP + 0.0175729 dCTP + 0.00309647 CoA + 0.246697 L-Arginine + 35.5403 H2O + 0.00309647 NAD + 0.0144669 TTP + 0.127801 L-Methionine + 0.427934 L-Alanine + 0.00309647 ACP + 0.00309647 NADP + 0.00309647 Pyridoxal phosphate + 0.352233 L-Valine + 0.00309647 Mg + 0.00309647 Menaquinone 8 + 0.135407 GTP + 0.219088 L-Glutamate + 0.0175729 dGTP + 0.285438 L-Lysine + 0.0761465 L-Cysteine + 0.010648 Dianteisoheptadecanoylphosphatidylglycerol + 0.00309647 Spermidine + 0.179456 L-Serine + 0.00309647 Siroheme + 0.00309647 Fe2+ + 0.0841036 CTP + 0.184355 L-Proline + 0.0250106 Bactoprenyl diphosphate + 0.0250106 Peptidoglycan polymer (n subunits) + 0.00309647 Sulfate + 0.00309647 Putrescine + 0.00309647 Ubiquinone-8 + 0.219088 L-Glutamine + 0.0144669 dATP + 0.00309647 GSH + 0.00309647 Mn2+ + 0.375389 L-Leucine + 0.120677 L-Tyrosine + 0.00309647 Tetrahydrofolate + 0.0792636 L-Histidine + 0.00309647 K+ + Protein biosynthesis + 0.00309647 5-Methyltetrahydrofolate + 0.0908319 UTP + 0.00309647 10-Formyltetrahydrofolate + DNA replication + 0.00309647 FAD + 0.200831 L-Asparagine + 0.00309647 S-Adenosyl-L-methionine + 0.010648 Isoheptadecanoylcardiolipin (B. subtilis) + 0.010648 Diisoheptadecanoylphosphatidylglycerol + 0.010648 Anteisoheptadecanoylcardiolipin (B. subtilis) + 0.0472019 L-Tryptophan + 0.154519 L-Phenylalanine + 0.00309647 TPP + 0.00309647 Calomide + 0.00309647 Riboflavin + RNA transcription + 0.241799 L-Isoleucine + 0.00309647 Heme + 0.010648 Dianteisoheptadecanoylphosphatidylethanolamine + 0.00309647 2-Demethylmenaquinone 8 + 0.00309647 fe3 + 0.00309647 Cl- + 0.010648 Diisoheptadecanoylphosphatidylethanolamine + 0.010648 phosphatidylethanolamine dioctadecanoyl + 0.00309647 Zn2+ + 0.00309647 Ca2+ + 0.00309647 Cu2+ + 0.00309647 Co2+ + 0.010648 Stearoylcardiolipin (B. subtilis) + 0.010648 Phosphatidylglycerol dioctadecanoyl + 0.0250106 core oligosaccharide lipid A => 0.484598 PPi + 40 H+ + 40 ADP + 39.9969 Phosphate + 0.0250106 Peptidoglycan polymer (n-1 subunits) + 0.00309647 apo-ACP + 0.00309647 Dimethylbenzimidazole + 0.00309647 Cobinamide + Biomass